One subsystem of AGORA2 Streptococcus pneumoniae GA41410, a genome-scale metabolic model of Streptococcus pneumoniae GA41410, version 2.01: 7 reactions and 7 genes.

reaction | equation | compartment | EC | gene rule | PMID
D-Fructose 1-Phosphate D-Glyceraldehyde-3-Phosphate-Lyase | D-Fructose 1-phosphate ⇌ Dihydroxyacetone phosphate + D-Glyceraldehyde | cytosol | 4.1.2.13 | SPAR70_RS07025 | -
L-fuculose 1-phosphate aldolase | L-Fuculose 1-phosphate ⇌ Dihydroxyacetone phosphate + (S)-lactaldehyde | cytosol | 4.1.2.17 | SPAR70_RS15495 | -
L-fucose isomerase | L-fucose ⇌ L-fuculose | cytosol | 5.3.1.25 | SPAR70_RS15455 | -
L-fuculokinase | ATP + L-fuculose → ADP + L-Fuculose 1-phosphate + H+ | cytosol | 2.7.1.51 | SPAR70_RS15500 | -
Hexokinase (D-Fructose:ATP) | ATP + D-Fructose → ADP + D-Fructose 6-phosphate + H+ | cytosol | 2.7.1.1, 2.7.1.4 | SPAR70_RS12325 | -
Mannose-6-Phosphate Isomerase | D-Mannose 6-phosphate ⇌ D-Fructose 6-phosphate | cytosol | 5.3.1.8 | SPAR70_RS07615 | -
Alpha-galactosidase (EC 3.2.1.22) | H2O + mannotriose (beta-1,4) ⇌ D-Galactose + Melibiose | cytosol | 3.2.1.22 | SPAR70_RS13160 | -

Subsystem: Fructose and mannose metabolism